One subsystem of FNED7-bin-9_model_KBase_model (celawson87/reverseEcology), a genome-scale metabolic model of an organism or community that the file does not name: 25 reactions and 22 genes.
The model file names no subsystems; reactions are grouped by the subsystem or pathway that their identifiers have in BiGG, VMH, KEGG or MetaCyc, so a group may be only a fragment of its pathway.

- ATP + CMP + H+ <-> ADP + CDP in the cytosol_0. ATP:CMP phosphotransferase (EC 2.7.4.14, 2.7.4.25), encoded by FNED7-bin-9.genome.CDS.2110.
- ATP + CDP <-> ADP + CTP in the cytosol_0. ATP CDP phosphotransferase (EC 2.7.4.6), encoded by FNED7-bin-9.genome.CDS.2017.
- ATP + NH3 + UTP <-> ADP + Phosphate + CTP + 2 H+ in the cytosol_0. UTP:ammonia ligase(ADP-forming) (EC 6.3.4.2), encoded by ((FNED7-bin-9.genome.CDS.1578)) or ((FNED7-bin-9.genome.CDS.2556)).
- ATP + H+ + dCMP <-> ADP + dCDP in the cytosol_0. ATP dCMP phosphotransferase (EC 2.7.4.14, 2.7.4.25), encoded by FNED7-bin-9.genome.CDS.2110.
- ATP + dCDP <-> ADP + dCTP in the cytosol_0. ATP dCDP phosphotransferase (EC 2.7.4.6), encoded by FNED7-bin-9.genome.CDS.2017.
- PRPP + Orotate -> PPi + H+ + Orotidylic acid in the cytosol_0. Orotidine 5 phosphate diphosphate phospho alpha D ribosyl transferase (EC 2.4.2.10), encoded by FNED7-bin-9.genome.CDS.1591.
- H+ + Orotidylic acid -> CO2 + UMP in the cytosol_0. orotidine 5 phosphate carboxy lyase UMP forming (EC 4.1.1.23), encoded by FNED7-bin-9.genome.CDS.1526.
- ATP + H+ + UMP <-> ADP + UDP in the cytosol_0. ATP UMP phosphotransferase (EC 2.7.4.14, 2.7.4.22, 2.7.4.4), encoded by FNED7-bin-9.genome.CDS.1527.
- H2O + S-Dihydroorotate <-> H+ + N-Carbamoyl-L-aspartate in the cytosol_0. (S)-Dihydroorotate amidohydrolase (EC 3.5.2.3), encoded by FNED7-bin-9.genome.CDS.1521.
- ITP + Cytidine <-> CMP + H+ + IDP in the cytosol_0. ITP:cytidine 5'-phosphotransferase (EC 2.7.1.48), encoded by FNED7-bin-9.genome.CDS.2110.
- Uracil + ribose-5-phosphate -> H2O + Pseudouridine 5'-phosphate in the cytosol_0. uracil hydro lyase adding D ribose 5 phosphatepseudouridine 5 phosphate forming (EC 3.2.-.-, 4.2.1.70), encoded by ((FNED7-bin-9.genome.CDS.1973) and (FNED7-bin-9.genome.CDS.1910)) or ((FNED7-bin-9.genome.CDS.2150) and (FNED7-bin-9.genome.CDS.1572)).
- Uracil + PRPP -> PPi + H+ + UMP in the cytosol_0. UMP diphosphate phospho alpha D ribosyltransferase (EC 2.4.2.9), encoded by (FNED7-bin-9.genome.CDS.1519 or FNED7-bin-9.genome.CDS.1626) and (FNED7-bin-9.genome.CDS.1519).
- H2O + 2 ATP + L-Glutamine + H2CO3 -> 2 ADP + Phosphate + L-Glutamate + 2 H+ + Carbamoylphosphate in the cytosol_0. hydrogen carbonate L glutamine amido ligase ADP forming carbamate phosphorylating (EC 6.3.5.5), encoded by (FNED7-bin-9.genome.CDS.1522) and (FNED7-bin-9.genome.CDS.1523).
- L-Aspartate + Carbamoylphosphate -> Phosphate + H+ + N-Carbamoyl-L-aspartate in the cytosol_0. Carbamoyl-phosphate:L-aspartate carbamoyltransferase (EC 2.1.3.2), encoded by FNED7-bin-9.genome.CDS.1520.
- ATP + Thymidine <-> ADP + H+ + dTMP in the cytosol_0. ATP:thymidine 5'-phosphotransferase (EC 2.7.1.21), encoded by FNED7-bin-9.genome.CDS.1543.
- ATP + H+ + dTMP <-> ADP + dTDP in the cytosol_0. ATP:dTMP phosphotransferase (EC 2.7.4.12, 2.7.4.13, 2.7.4.9), encoded by FNED7-bin-9.genome.CDS.1595.
- ATP + dTDP <-> ADP + TTP in the cytosol_0. ATP dTDP phosphotransferase (EC 2.7.4.6), encoded by FNED7-bin-9.genome.CDS.2017.
- H2O + H+ + Deoxycytidine -> NH3 + Deoxyuridine in the cytosol_0. Deoxycytidine aminohydrolase (EC 3.5.4.14, 3.5.4.5), encoded by FNED7-bin-9.genome.CDS.1878.
- ATP + Deoxyuridine <-> ADP + H+ + dUMP in the cytosol_0. ATP:deoxyuridine 5'-phosphotransferase (EC 2.7.1.21), encoded by FNED7-bin-9.genome.CDS.1543.
- ATP + H+ + dUMP <-> ADP + dUDP in the cytosol_0. ATP dUMP phosphotransferase (EC 2.7.4.4, 2.7.4.9), encoded by FNED7-bin-9.genome.CDS.1527.
- ATP + dUDP <-> ADP + dUTP in the cytosol_0. ATP dUDP phosphotransferase (EC 2.7.4.6), encoded by FNED7-bin-9.genome.CDS.2017.
- H2O + dUTP -> PPi + 2 H+ + dUMP in the cytosol_0. dUTP nucleotidohydrolase (EC 3.6.1.19, 3.6.1.23), encoded by FNED7-bin-9.genome.CDS.1430 or FNED7-bin-9.genome.CDS.2310.
- H2O + H+ + Cytidine -> NH3 + Uridine in the cytosol_0. Cytidine aminohydrolase (EC 3.5.4.5), encoded by FNED7-bin-9.genome.CDS.1878.
- ATP + UDP <-> ADP + UTP in the cytosol_0. ATP UDP phosphotransferase (EC 2.7.4.6), encoded by FNED7-bin-9.genome.CDS.2017.
- H2O + ATP + L-Glutamine + UTP -> ADP + Phosphate + L-Glutamate + CTP + 2 H+ in the cytosol_0. UTP L glutamine amido ligase ADP forming (EC 6.3.4.2), encoded by ((FNED7-bin-9.genome.CDS.1578)) or ((FNED7-bin-9.genome.CDS.2556)).

Subsystem: Pyrimidine metabolism